SRR9221901.asm1 (Gibbons-Lab/2021_microbiome_course_data): Transport
Organism: an organism or community that the file does not name
150 reactions and 126 genes.
The model file names no subsystems; reactions are grouped by the subsystem or pathway that their identifiers have in BiGG, VMH, KEGG or MetaCyc, so a group may be only a fragment of its pathway.

1. 2  hydroxymethyl phenol transport inout via proton symport (2HXMPt6)
   2 Hydroxymethyl phenol [extracellular space] + H+ [extracellular space] ⇌ 2 Hydroxymethyl phenol [cytosol] + H+ [cytosol]

2. 2 Phosphoglycolate transport inout via proton symport (2PGLYCt6)
   2-Phosphoglycolate [extracellular space] + H+ [extracellular space] ⇌ 2-Phosphoglycolate [cytosol] + H+ [cytosol]

3. 3 methylbutanoic acid transport H symport (3MBAt6)
   3 methylbutanoic acid [cytosol] + H+ [cytosol] ⇌ 3 methylbutanoic acid [extracellular space] + H+ [extracellular space]

4. MNXR68734 (4HBAt)
   4-Hydroxy-benzyl alcohol [extracellular space] ⇌ 4-Hydroxy-benzyl alcohol [cytosol]

5. Trans-4-Hydroxy-L-proline transport (transport mechanism unknown - evidence from biolog data) (4HPRO_LT_Et)
   Trans 4 Hydroxy L proline [extracellular space] ⇌ Trans 4 Hydroxy L proline [cytosol]

6. 5-Dehydro-D-gluconate transport (transport mechanism unknown - evidence from biolog data) (5DGLCN_Et)
   5-Dehydro-D-gluconate [extracellular space] ⇌ 5-Dehydro-D-gluconate [cytosol]

7. N-Acetyl-D-glucosamine transport via PEP:Pyr PTS (ACGApts)
   N-Acetyl-D-glucosamine [extracellular space] + Phosphoenolpyruvate [cytosol] → N-Acetyl-D-glucosamine 6-phosphate [cytosol] + Pyruvate [cytosol]
   Genes: k141_27_43 or k141_27_92 or (k141_27_12 and k141_27_43) or (k141_27_12 and k141_27_43 and k141_50_33 and k141_70_391)

8. Galactose transport via PTS (GALpts)
   D-Galactose [extracellular space] + Phosphoenolpyruvate [cytosol] ⇌ D-Galactose 6-phosphate [cytosol] + Pyruvate [cytosol]
   Genes: k141_27_43 and k141_50_33

9. L-alanine transport via ABC system (ALAabc)
   L-Alanine [extracellular space] + ATP [cytosol] + H2O [cytosol] → ADP [cytosol] + L-Alanine [cytosol] + H+ [cytosol] + Phosphate [cytosol]
   Genes: k141_18_12 or k141_50_38 or k141_50_50 or k141_50_51 or k141_70_165 or (k141_132_48 and k141_132_49 and k141_132_50 and k141_132_51 and k141_132_52)

10. Arbutin transport via PEPPyr PTS (ARBTpts)
   Arbutin [extracellular space] + Phosphoenolpyruvate [cytosol] → Arbutin 6-phosphate [cytosol] + Pyruvate [cytosol]
   Genes: (k141_27_43 and k141_27_92) or (k141_27_43 and k141_50_33) or (k141_27_43 and k141_70_391)

11. L-arabinose transport via ABC system (ARBabc), EC 3.6.3.17
   L-Arabinose [extracellular space] + ATP [cytosol] + H2O [cytosol] → ADP [cytosol] + L-Arabinose [cytosol] + H+ [cytosol] + Phosphate [cytosol]
   Genes: k141_115_25 and k141_115_26

12. L-arabinose transport via proton symport (ARBt2r)
   L-Arabinose [extracellular space] + H+ [extracellular space] → L-Arabinose [cytosol] + H+ [cytosol]
   Genes: k141_127_8 or k141_150_113

13. L-ascorbate transport via PEP:Pyr PTS (ASCBpts)
   L-Ascorbate [extracellular space] + Phosphoenolpyruvate [cytosol] → L-ascorbate-6-phosphate [cytosol] + Pyruvate [cytosol]
   Genes: k141_27_43 and k141_50_33

14. L-aspartate transport via ABC system (ASPabc), EC 3.6.3.21
   L-Aspartate [extracellular space] + ATP [cytosol] + H2O [cytosol] → ADP [cytosol] + L-Aspartate [cytosol] + H+ [cytosol] + Phosphate [cytosol]
   Genes: k141_18_12 or k141_50_38 or k141_50_50 or k141_50_51 or k141_70_165 or (k141_50_50 and k141_50_51)

15. Biotin ABC transporter (BTNt)
   ATP [cytosol] + Biotin [extracellular space] + H2O [cytosol] → ADP [cytosol] + Biotin [cytosol] + H+ [cytosol] + Phosphate [cytosol]
   Genes: k141_113_13 and k141_40_24 and k141_40_25 and k141_40_26

16. Calcium efflux  via ABC system (CA2abc1), EC 3.6.3.8
   ATP [cytosol] + Calcium [cytosol] + H2O [cytosol] → ADP [cytosol] + Calcium [extracellular space] + H+ [cytosol] + Phosphate [cytosol]
   Genes: k141_51_156

17. Cadmium transport out via ABC system (CD2abc1), EC 3.6.3.3, 3.6.3.46
   ATP [cytosol] + Cadmium [cytosol] + H2O [cytosol] → ADP [cytosol] + Cadmium [extracellular space] + H+ [cytosol] + Phosphate [cytosol]
   Genes: k141_36_17

18. Choline transport via ABC system (CHLabc)
   ATP [cytosol] + Choline [extracellular space] + H2O [cytosol] → ADP [cytosol] + Choline [cytosol] + H+ [cytosol] + Phosphate [cytosol]
   Genes: k141_156_45 or k141_25_52 or k141_64_8 or (k141_165_85 and k141_40_25)

19. Choline sulfate transport in via ABC system (CHOLSabc_1)
   ATP [cytosol] + Choline sulfate [extracellular space] + H2O [cytosol] → ADP [cytosol] + Choline sulfate [cytosol] + H+ [cytosol] + Phosphate [cytosol]
   Genes: k141_156_45 or k141_64_8

20. COAt
   CoA [extracellular space] ⇌ CoA [cytosol]

21. L-carnitine transport via ABC system (CRNabc)
   ATP [cytosol] + L-Carnitine [extracellular space] + H2O [cytosol] → ADP [cytosol] + L-Carnitine [cytosol] + H+ [cytosol] + Phosphate [cytosol]
   Genes: k141_156_45 or k141_64_8

22. Crotonobetaine transport in via ABC system (CTBTabc)
   ATP [cytosol] + Crotonobetaine [extracellular space] + H2O [cytosol] → ADP [cytosol] + Crotonobetaine [cytosol] + H+ [cytosol] + Phosphate [cytosol]
   Genes: k141_156_45 or k141_25_52

23. L-cysteine transport via ABC system (CYSabc), EC 3.6.3.21
   ATP [cytosol] + L-Cysteine [extracellular space] + H2O [cytosol] → ADP [cytosol] + L-Cysteine [cytosol] + H+ [cytosol] + Phosphate [cytosol]
   Genes: k141_18_12 or k141_50_38 or k141_50_50 or k141_50_51 or k141_70_165 or (k141_50_37 and k141_50_38 and k141_50_39)

24. D-alanine transport via proton symport (DALAt2r)
   D-Alanine [extracellular space] + H+ [extracellular space] → D-Alanine [cytosol] + H+ [cytosol]
   Genes: k141_150_67 or k141_50_5

25. Dodecanoate transport via proton symport (DDCAt2pp)
   Dodecanoate (n-C12:0) [periplasm] + H+ [periplasm] → Dodecanoate (n-C12:0) [cytosol] + H+ [cytosol]

26. Dipeptide transport via ABC system  ala asp (DIPEPabc1)
   Ala L asp L [extracellular space] + ATP [cytosol] + H2O [cytosol] → ADP [cytosol] + Ala L asp L [cytosol] + H+ [cytosol] + Phosphate [cytosol]
   Genes: k141_51_119 and k141_51_121 and k141_51_123 and k141_64_18

27. Dipeptide transport via ABC system  gly glu (DIPEPabc10)
   ATP [cytosol] + Gly glu L [extracellular space] + H2O [cytosol] → ADP [cytosol] + Gly glu L [cytosol] + H+ [cytosol] + Phosphate [cytosol]
   Genes: k141_51_119 and k141_51_121 and k141_51_123 and k141_64_18

28. Dipeptide transport via ABC system  met ala (DIPEPabc12)
   ATP [cytosol] + H2O [cytosol] + Met L ala L C8H16N2O3S [extracellular space] → ADP [cytosol] + H+ [cytosol] + Met L ala L C8H16N2O3S [cytosol] + Phosphate [cytosol]
   Genes: k141_51_119 and k141_51_121 and k141_51_123 and k141_64_18

29. Dipeptide transport via ABC system  gly asp (DIPEPabc13)
   ATP [cytosol] + Gly asp L [extracellular space] + H2O [cytosol] → ADP [cytosol] + Gly asp L [cytosol] + H+ [cytosol] + Phosphate [cytosol]
   Genes: k141_51_119 and k141_51_121 and k141_51_123 and k141_64_18

30. Dipeptide transport via ABC system  gly pro L (DIPEPabc14)
   ATP [cytosol] + Gly pro L C7H12N2O3 [extracellular space] + H2O [cytosol] → ADP [cytosol] + Gly pro L C7H12N2O3 [cytosol] + H+ [cytosol] + Phosphate [cytosol]
   Genes: k141_51_119 and k141_51_121 and k141_51_123 and k141_64_18

31. Dipeptide transport via ABC system  cgly (DIPEPabc15)
   ATP [cytosol] + Cys Gly [extracellular space] + H2O [cytosol] → ADP [cytosol] + Cys Gly [cytosol] + H+ [cytosol] + Phosphate [cytosol]
   Genes: k141_51_119 and k141_51_121 and k141_51_123 and k141_64_18

32. Dipeptide transport via ABC system  ala glu (DIPEPabc3)
   Ala L glu L [extracellular space] + ATP [cytosol] + H2O [cytosol] → ADP [cytosol] + Ala L glu L [cytosol] + H+ [cytosol] + Phosphate [cytosol]
   Genes: k141_51_119 and k141_51_121 and k141_51_123 and k141_64_18

33. Dipeptide transport via ABC system  gly asn (DIPEPabc8)
   ATP [cytosol] + Gly asn L [extracellular space] + H2O [cytosol] → ADP [cytosol] + Gly asn L [cytosol] + H+ [cytosol] + Phosphate [cytosol]
   Genes: k141_51_119 and k141_51_121 and k141_51_123 and k141_64_18

34. 5-Deoxy-D-ribose transport by diffusion (DRIBtex_1)
   5'-deoxyribose [cytosol] → 5'-deoxyribose [extracellular space]

35. D-serine transport via proton symport (DSERt2)
   H+ [extracellular space] + D-Serine [extracellular space] → H+ [cytosol] + D-Serine [cytosol]
   Genes: k141_150_67

36. Iron (II) transport via ABC system (FE2abc)
   ATP [cytosol] + Fe2+ [extracellular space] + H2O [cytosol] → ADP [cytosol] + Fe2+ [cytosol] + H+ [cytosol] + Phosphate [cytosol]
   Genes: k141_128_8 or k141_132_79 or k141_132_80 or k141_132_81 or k141_132_82 or k141_153_48 or k141_36_11 or (k141_128_8 and k141_153_47) or (k141_132_80 and k141_132_82) or (k141_153_47 and k141_153_48)

37. Iron (III) transport via ABC system (FE3abc), EC 3.6.3.30
   ATP [cytosol] + Iron (Fe3+) [extracellular space] + H2O [cytosol] → ADP [cytosol] + Iron (Fe3+) [cytosol] + H+ [cytosol] + Phosphate [cytosol]
   Genes: k141_150_7 or k141_25_6 or k141_70_214 or k141_70_264

38. Iron  III  dicitrate transport via ABC system (FEDCabc)
   ATP [cytosol] + 2 Citrate [extracellular space] + Iron (Fe3+) [extracellular space] + H2O [cytosol] → ADP [cytosol] + 2 Citrate [cytosol] + Iron (Fe3+) [cytosol] + H+ [cytosol] + Phosphate [cytosol]
   Genes: k141_70_264

39. D-fructose transport via PEP:Pyr PTS (FRUpts)
   D-Fructose [extracellular space] + Phosphoenolpyruvate [cytosol] → D-Fructose 1-phosphate [cytosol] + Pyruvate [cytosol]
   Genes: k141_20_68 or k141_27_43 or k141_56_5 or (k141_20_68 and k141_27_43) or (k141_20_68 and k141_27_43 and k141_50_33) or (k141_27_43 and k141_56_5 and k141_56_6) or (k141_56_5 and k141_56_6 and k141_56_7)

40. Galactarate transport in via proton symport (GALCTRt2)
   D Galactarate [extracellular space] + H+ [extracellular space] → D Galactarate [cytosol] + H+ [cytosol]

41. D-Galactarate transport (transport mechanism unknown - evidence from biolog data) (GALCT_D_Et)
   D-Galactarate [extracellular space] ⇌ D-Galactarate [cytosol]

42. Galactomannan transport via ABC system (GALMAN4abc)
   ATP [cytosol] + Galactomannan(n=4 repeat units mannose, alpha-1,4 man) [extracellular space] + H2O [cytosol] → ADP [cytosol] + Galactomannan(n=4 repeat units mannose, alpha-1,4 man) [cytosol] + H+ [cytosol] + Phosphate [cytosol]
   Genes: k141_51_119 and k141_51_120 and k141_51_121 and k141_51_122 and k141_51_123

43. Galactomannan transport via ABC system (GALMAN6abc)
   ATP [cytosol] + Galactomannan(n=6 repeat units mannose, alpha-1,4 man) [extracellular space] + H2O [cytosol] → ADP [cytosol] + Galactomannan(n=6 repeat units mannose, alpha-1,4 man) [cytosol] + H+ [cytosol] + Phosphate [cytosol]
   Genes: k141_51_119 and k141_51_120 and k141_51_121 and k141_51_122 and k141_51_123

44. Galactitol transport via PEP:Pyr PTS (GALTpts)
   Galactitol [extracellular space] + Phosphoenolpyruvate [cytosol] → Galactitol 1-phosphate [cytosol] + Pyruvate [cytosol]
   Genes: k141_27_43 or (k141_27_43 and k141_50_33)

45. D-galactose transport via ABC system (GALabc), EC 3.6.3.17
   ATP [cytosol] + D-Galactose [extracellular space] + H2O [cytosol] → ADP [cytosol] + D-Galactose [cytosol] + H+ [cytosol] + Phosphate [cytosol]
   Genes: k141_69_63 or (k141_150_112 and k141_150_113)

46. D galactose transport in via proton symport (GALt2)
   D-Galactose [extracellular space] + H+ [extracellular space] → D-Galactose [cytosol] + H+ [cytosol]
   Genes: k141_178_3

47. D-glucosamine transport via PEP:Pyr PTS (GAMpts)
   D-Glucosamine [extracellular space] + Phosphoenolpyruvate [cytosol] → D-Glucosamine 6-phosphate [cytosol] + Pyruvate [cytosol]
   Genes: k141_27_92 or (k141_27_12 and k141_27_43) or (k141_27_43 and k141_50_33)

48. Glucomannan transport via ABC system (GLCMAN4abc)
   ATP [cytosol] + Glucomannan (n=4 repeat units, glc beta-1,4 man) [extracellular space] + H2O [cytosol] → ADP [cytosol] + Glucomannan (n=4 repeat units, glc beta-1,4 man) [cytosol] + H+ [cytosol] + Phosphate [cytosol]
   Genes: k141_51_119 and k141_51_120 and k141_51_121 and k141_51_122 and k141_51_123

49. Glucomannan transport via ABC system (GLCMAN6abc)
   ATP [cytosol] + Glucomannan (n=6 repeat units, glc beta-1,4 man) [extracellular space] + H2O [cytosol] → ADP [cytosol] + Glucomannan (n=6 repeat units, glc beta-1,4 man) [cytosol] + H+ [cytosol] + Phosphate [cytosol]
   Genes: k141_51_119 and k141_51_120 and k141_51_121 and k141_51_122 and k141_51_123

50. D gluconate transport via proton symport (GLCNt2ir)
   D Gluconate [extracellular space] + H+ [extracellular space] → D Gluconate [cytosol] + H+ [cytosol]
   Genes: k141_45_42

51. D-gluconate transport via proton symport, reversible (GLCNt2r)
   D-Gluconate [extracellular space] + H+ [extracellular space] → D-Gluconate [cytosol] + H+ [cytosol]
   Genes: k141_45_42

52. D-glucose transport via ABC system (GLCabc), EC 3.6.3.17
   ATP [cytosol] + D-Glucose [extracellular space] + H2O [cytosol] → ADP [cytosol] + D-Glucose [cytosol] + H+ [cytosol] + Phosphate [cytosol]
   Genes: k141_132_9 or (k141_150_112 and k141_150_113) or (k141_150_112 and k141_50_13) or (k141_132_9 and k141_150_112 and k141_150_114 and k141_69_37)

53. D-glucose transport via PEP:Pyr PTS (GLCpts)
   D-Glucose [extracellular space] + Phosphoenolpyruvate [cytosol] → D-Glucose 6-phosphate [cytosol] + Pyruvate [cytosol]
   Genes: k141_1_76 or k141_27_43 or k141_27_92 or (k141_27_10 and k141_4_33) or (k141_27_12 and k141_27_43) or (k141_27_12 and k141_27_43 and k141_50_33)

54. L-glutamine transport via ABC system (GLNabc), EC 3.6.3.21
   ATP [cytosol] + L-Glutamine [extracellular space] + H2O [cytosol] → ADP [cytosol] + L-Glutamine [cytosol] + H+ [cytosol] + Phosphate [cytosol]
   Genes: k141_18_12 or k141_50_38 or k141_50_50 or k141_50_51 or k141_70_165 or k141_84_5 or (k141_50_50 and k141_50_51) or (k141_50_37 and k141_50_38 and k141_50_39) or (k141_50_50 and k141_50_51 and k141_50_52)

55. Glucan transport via ATP transporter (GLUCAN2abc)
   ATP [cytosol] + Beta-1,3/1,4-glucan (Barley, n=6, Glc beta1->3,4 Glc) [extracellular space] + H2O [cytosol] → ADP [cytosol] + Beta-1,3/1,4-glucan (Barley, n=6, Glc beta1->3,4 Glc) [cytosol] + H+ [cytosol] + Phosphate [cytosol]

56. Glucan transport via ATP transporter (GLUCANabc)
   ATP [cytosol] + Beta-1,3/1,4-glucan (Barley, n=4, Glc beta1->3,4 Glc) [extracellular space] + H2O [cytosol] → ADP [cytosol] + Beta-1,3/1,4-glucan (Barley, n=4, Glc beta1->3,4 Glc) [cytosol] + H+ [cytosol] + Phosphate [cytosol]

57. L-glutamate transport via ABC system (GLUabc), EC 3.6.3.21
   ATP [cytosol] + L-Glutamate [extracellular space] + H2O [cytosol] → ADP [cytosol] + L-Glutamate [cytosol] + H+ [cytosol] + Phosphate [cytosol]
   Genes: k141_18_12 or k141_50_38 or k141_50_50 or k141_50_51 or k141_70_165 or (k141_50_50 and k141_50_51)

58. Glycine betaine transport via ABC system (GLYBabc)
   ATP [cytosol] + Glycine betaine [extracellular space] + H2O [cytosol] → ADP [cytosol] + Glycine betaine [cytosol] + H+ [cytosol] + Phosphate [cytosol]
   Genes: k141_113_23 or k141_156_45 or k141_25_52 or (k141_165_85 and k141_40_25)

59. Sn-Glycerol 3-phosphate transport via ABC system (GLYC3Pabc), EC 3.6.3.20
   ATP [cytosol] + Glycerol 3-phosphate [extracellular space] + H2O [cytosol] → ADP [cytosol] + Glycerol 3-phosphate [cytosol] + H+ [cytosol] + Phosphate [cytosol]
   Genes: (k141_150_112 and k141_150_113) or (k141_132_9 and k141_150_112 and k141_51_12)

60. Glycine transport via ABC system (GLYabcpp)
   ATP [cytosol] + Glycine [periplasm] + H2O [cytosol] → ADP [cytosol] + Glycine [cytosol] + H+ [cytosol] + Phosphate [cytosol]
   Genes: k141_50_50 or (k141_132_49 and k141_132_50 and k141_132_51 and k141_132_52)

61. Glutathione transport (GTHRDt2_1)
   ATP [cytosol] + Reduced glutathione [extracellular space] + H2O [cytosol] → ADP [cytosol] + Reduced glutathione [cytosol] + H+ [cytosol] + Phosphate [cytosol]
   Genes: k141_51_121 or k141_51_122 or (k141_50_38 and k141_50_39) or (k141_50_39 and k141_50_50)

62. H2s transport (diffusion) (H2St1)
   Hydrogen sulfide [cytosol] ⇌ Hydrogen sulfide [extracellular space]
   Genes: none (spontaneous)

63. Heme transport via ABC system (HEMEti), EC 3.6.3.41
   ATP [cytosol] + H2O [cytosol] + Protoheme [extracellular space] → ADP [cytosol] + H+ [cytosol] + Protoheme [cytosol] + Phosphate [cytosol]
   Genes: k141_132_82

64. L-histidine transport via ABC system (HISabc), EC 3.6.3.21
   ATP [cytosol] + H2O [cytosol] + L-Histidine [extracellular space] → ADP [cytosol] + H+ [cytosol] + L-Histidine [cytosol] + Phosphate [cytosol]
   Genes: k141_18_12 or k141_50_38 or k141_50_39 or k141_50_50 or k141_50_51 or k141_70_165 or k141_70_166

65. Hydroquinone transport inout via proton symport (HQNt6)
   H+ [extracellular space] + Hydroquinone [extracellular space] ⇌ H+ [cytosol] + Hydroquinone [cytosol]

66. L-isoleucine transport via ABC system (ILEabc)
   ATP [cytosol] + H2O [cytosol] + L-Isoleucine [extracellular space] → ADP [cytosol] + H+ [cytosol] + L-Isoleucine [cytosol] + Phosphate [cytosol]
   Genes: k141_18_12 or k141_50_38 or k141_50_50 or k141_50_51 or k141_70_165 or (k141_132_48 and k141_132_49 and k141_132_50 and k141_132_51 and k141_132_52)

67. L isoleucine reversible transport via proton symport (ILEt2r)
   H+ [extracellular space] + L-Isoleucine [extracellular space] → H+ [cytosol] + L-Isoleucine [cytosol]
   Genes: k141_50_16

68. Inositol transport in via ABC transport (INSTabc)
   ATP [cytosol] + H2O [cytosol] + Myo-Inositol [extracellular space] → ADP [cytosol] + H+ [cytosol] + Myo-Inositol [cytosol] + Phosphate [cytosol]
   Genes: k141_132_9 and k141_50_14

69. Potassium transport via uniport (facilitated diffusion) (Kt1)
   Potassium [extracellular space] ⇌ Potassium [cytosol]
   Genes: k141_4_27 or k141_70_21

70. Lactose transport via ABC system (import) (LCTSabc)
   ATP [cytosol] + H2O [cytosol] + Lactose [extracellular space] → ADP [cytosol] + H+ [cytosol] + Lactose [cytosol] + Phosphate [cytosol]
   Genes: (k141_150_112 and k141_50_13) or (k141_69_37 and k141_69_38)

71. L-leucine transport via ABC system (LEUabc)
   ATP [cytosol] + H2O [cytosol] + L-Leucine [extracellular space] → ADP [cytosol] + H+ [cytosol] + L-Leucine [cytosol] + Phosphate [cytosol]
   Genes: k141_18_12 or k141_50_38 or k141_50_50 or k141_50_51 or k141_70_165 or (k141_132_48 and k141_132_49 and k141_132_50 and k141_132_51 and k141_132_52)

72. L-leucine transport in via sodium symport (LEUt4rpp)
   L-Leucine [periplasm] + Sodium [periplasm] ⇌ L-Leucine [cytosol] + Sodium [cytosol]
   Genes: k141_50_16

73. L leucine reversible transport via proton symport (LEUt2r)
   H+ [extracellular space] + L-Leucine [extracellular space] → H+ [cytosol] + L-Leucine [cytosol]
   Genes: k141_50_16

74. Laminoribiose transport via ABC-transporter (LMN2abc)
   ATP [cytosol] + H2O [cytosol] + Laminaribiose [extracellular space] → ADP [cytosol] + H+ [cytosol] + Laminaribiose [cytosol] + Phosphate [cytosol]
   Genes: k141_150_112 and k141_150_113

75. L-Lyxose transport (transport mechanism unknown - evidence from biolog data) (LYX_L_Et)
   L-Lyxose [extracellular space] ⇌ L-Lyxose [cytosol]

76. MALTHPabc
   ATP [cytosol] + H2O [cytosol] + Maltoheptaose [extracellular space] → ADP [cytosol] + H+ [cytosol] + Maltoheptaose [cytosol] + Phosphate [cytosol]
   Genes: k141_132_9

77. Maltohexaose transport via ABC system (MALTHXabc)
   ATP [cytosol] + H2O [cytosol] + Maltohexaose [extracellular space] → ADP [cytosol] + H+ [cytosol] + Maltohexaose [cytosol] + Phosphate [cytosol]
   Genes: k141_132_9 and k141_150_112

78. Maltotriose transport via ABC system (MALTTRabc), EC 3.6.3
   ATP [cytosol] + H2O [cytosol] + Maltotriose [extracellular space] → ADP [cytosol] + H+ [cytosol] + Maltotriose [cytosol] + Phosphate [cytosol]
   Genes: k141_150_112 or (k141_132_9 and k141_150_112) or (k141_150_112 and k141_150_113)

79. Maltose transport via ABC system (MALTabc), EC 3.6.3.19
   ATP [cytosol] + H2O [cytosol] + Maltose [extracellular space] → ADP [cytosol] + H+ [cytosol] + Maltose [cytosol] + Phosphate [cytosol]
   Genes: k141_132_9 or k141_150_112 or k141_51_13 or (k141_150_112 and k141_150_113) or (k141_150_112 and k141_50_13) or (k141_150_112 and k141_51_12) or (k141_31_9 and k141_50_14) or (k141_132_9 and k141_150_112 and k141_150_114 and k141_69_37)

80. Maltose transport via PEP:Pyr PTS (MALTpts)
   Maltose [extracellular space] + Phosphoenolpyruvate [cytosol] → Maltose 6'-phosphate [cytosol] + Pyruvate [cytosol]
   Genes: (k141_27_10 and k141_4_33) or (k141_27_43 and k141_4_33) or (k141_27_12 and k141_27_43 and k141_50_33)

81. D-Malate transport (transport mechanism unknown - evidence from biolog data) (MAL_D_Et)
   D-Malate [extracellular space] ⇌ D-Malate [cytosol]

82. Mannotetraose transport via ABC transporter (MANTTRabc)
   ATP [cytosol] + H2O [cytosol] + Mannotetraose [extracellular space] → ADP [cytosol] + H+ [cytosol] + Mannotetraose [cytosol] + Phosphate [cytosol]

83. D-mannose transport via PEP:Pyr PTS (MANpts)
   D-Mannose [extracellular space] + Phosphoenolpyruvate [cytosol] → D-Mannose 6-phosphate [cytosol] + Pyruvate [cytosol]
   Genes: k141_20_68 or k141_27_43 or k141_56_5 or (k141_20_68 and k141_27_43) or (k141_56_5 and k141_56_6 and k141_56_7) or (k141_20_68 and k141_27_12 and k141_27_43 and k141_50_33)

84. Melibiose transport via ABC system (import) (MELIBabc)
   ATP [cytosol] + H2O [cytosol] + Melibiose [extracellular space] → ADP [cytosol] + H+ [cytosol] + Melibiose [cytosol] + Phosphate [cytosol]
   Genes: k141_150_112 and k141_150_113

85. D-methionine transport via ABC system (METDabc)
   ATP [cytosol] + H2O [cytosol] + D-Methionine [extracellular space] → ADP [cytosol] + H+ [cytosol] + D-Methionine [cytosol] + Phosphate [cytosol]
   Genes: k141_50_58 or (k141_50_38 and k141_50_39) or (k141_50_57 and k141_50_58) or (k141_50_57 and k141_50_58 and k141_50_59)

86. L-Methionine S-oxide transport via ABC system (METSOX1abc)
   ATP [cytosol] + H2O [cytosol] + L-Methionine Sulfoxide [extracellular space] → ADP [cytosol] + H+ [cytosol] + L-Methionine Sulfoxide [cytosol] + Phosphate [cytosol]
   Genes: k141_50_57

87. L-Methionine R-oxide transport via ABC system (METSOX2abc)
   ATP [cytosol] + H2O [cytosol] + L-methionine-R-sulfoxide [extracellular space] → ADP [cytosol] + H+ [cytosol] + L-methionine-R-sulfoxide [cytosol] + Phosphate [cytosol]
   Genes: k141_50_57

88. L methionine R oxide transport via ABC system (METSRabc)
   ATP [cytosol] + H2O [cytosol] + L methionine R oxide [extracellular space] → ADP [cytosol] + H+ [cytosol] + L methionine R oxide [cytosol] + Phosphate [cytosol]
   Genes: (k141_50_38 and k141_50_39) or (k141_50_57 and k141_50_58 and k141_50_59)

89. L methionine S oxide transport via ABC system (METSabc)
   ATP [cytosol] + H2O [cytosol] + L Methionine S oxide [extracellular space] → ADP [cytosol] + H+ [cytosol] + L Methionine S oxide [cytosol] + Phosphate [cytosol]
   Genes: (k141_50_38 and k141_50_39) or (k141_50_57 and k141_50_58 and k141_50_59)

90. L-methionine transport via ABC system (METabc)
   ATP [cytosol] + H2O [cytosol] + L-Methionine [extracellular space] → ADP [cytosol] + H+ [cytosol] + L-Methionine [cytosol] + Phosphate [cytosol]
   Genes: k141_18_12 or k141_50_38 or k141_50_50 or k141_50_51 or k141_50_58 or k141_50_59 or k141_70_165 or (k141_50_38 and k141_50_39) or (k141_50_57 and k141_50_58) or (k141_50_57 and k141_50_59) or (k141_50_58 and k141_50_59) or (k141_50_57 and k141_50_58 and k141_50_59)

91. D-Mannitol 1-phosphate transport (transport mechanism unknown - evidence from biolog data) (MNL1P_Et)
   D-Mannitol 1-phosphate [extracellular space] ⇌ D-Mannitol 1-phosphate [cytosol]

92. Mannitol transport via PEP:Pyr PTS (MNLpts)
   D-Mannitol [extracellular space] + Phosphoenolpyruvate [cytosol] → D-Mannitol 1-phosphate [cytosol] + Pyruvate [cytosol]
   Genes: k141_64_82 or (k141_27_43 and k141_64_82) or (k141_27_43 and k141_39_7 and k141_50_33 and k141_64_82)

93. Manganese transport via ABC system (MNabc), EC 3.6.3.35
   ATP [cytosol] + H2O [cytosol] + Manganese [extracellular space] → ADP [cytosol] + H+ [cytosol] + Manganese [cytosol] + Phosphate [cytosol]
   Genes: k141_150_1 or k141_150_7 or k141_25_52

94. NADH: quinone oxidoreductas, NQR-type (NADHNQR)
   4 H+ [cytosol] + Sodium [cytosol] + NADH [cytosol] + Ubiquinone-8 [cytosol] → 3 H+ [periplasm] + Sodium [periplasm] + NAD+ [cytosol] + Ubiquinol-8 [cytosol]
   Genes: k141_132_28 and k141_132_31

95. Potassium/sodium symport system (periplasm) (NAKt2pp)
   Potassium [periplasm] + Sodium [periplasm] → Potassium [cytosol] + Sodium [cytosol]
   Genes: k141_20_80

96. Sodium proton antiporter (H:NA is 2) (NAt3_2)
   2 H+ [extracellular space] + Sodium [cytosol] → 2 H+ [cytosol] + Sodium [extracellular space]
   Genes: k141_25_41

97. Ammonia ireversible transport (periplasm) (NH4tpp_1)
   H+ [periplasm] + Ammonium [periplasm] → H+ [cytosol] + Ammonium [cytosol]
   Genes: k141_64_62

98. Phosphate transport via ABC system (PIabc), EC 3.6.3.27
   ATP [cytosol] + H2O [cytosol] + Phosphate [extracellular space] → ADP [cytosol] + H+ [cytosol] + 2 Phosphate [cytosol]
   Genes: k141_64_50 or k141_64_51 or k141_64_52 or k141_64_53 or (k141_64_50 and k141_64_51) or (k141_64_50 and k141_64_52) or (k141_64_50 and k141_64_51 and k141_64_52) or (k141_64_50 and k141_64_51 and k141_64_53) or (k141_64_50 and k141_64_51 and k141_64_52 and k141_64_53)

99. Phosphate transport in/out via three Na+ symporter (PIt7)
   3 Sodium [extracellular space] + Phosphate [extracellular space] → 3 Sodium [cytosol] + Phosphate [cytosol]
   Genes: k141_116_8

100. Propanoyl phosphate transport (transport mechanism unknown - evidence from biolog data) (PPAP_Et)
   Propanoyl phosphate [extracellular space] ⇌ Propanoyl phosphate [cytosol]

101. Diphosphate transport in via ABC system (PPIabc)
   ATP [cytosol] + H2O [cytosol] + Diphosphate [extracellular space] → ADP [cytosol] + H+ [cytosol] + Phosphate [cytosol] + Diphosphate [cytosol]
   Genes: k141_64_50 and k141_64_51 and k141_64_52 and k141_64_53

102. Tripeptide Opp3 transport (PROHISGLUtr)
   ATP [cytosol] + H2O [cytosol] + Proline-histidine-glutamine tripeptide [extracellular space] → ADP [cytosol] + H+ [cytosol] + Phosphate [cytosol] + Proline-histidine-glutamine tripeptide [cytosol]
   Genes: k141_64_16 and k141_64_17 and k141_64_18 and k141_64_19 and k141_64_20

103. L-proline transport via ABC system (PROabc)
   ATP [cytosol] + H2O [cytosol] + L-Proline [extracellular space] → ADP [cytosol] + H+ [cytosol] + Phosphate [cytosol] + L-Proline [cytosol]
   Genes: k141_113_23 or k141_18_12 or k141_25_52 or k141_50_38 or k141_50_50 or k141_50_51 or k141_70_165

104. Putrescine transport via ABC system (PTRCabc), EC 3.6.3.31
   ATP [cytosol] + H2O [cytosol] + Putrescine [extracellular space] → ADP [cytosol] + H+ [cytosol] + Phosphate [cytosol] + Putrescine [cytosol]
   Genes: k141_150_38 or k141_20_51 or k141_70_214 or (k141_70_214 and k141_70_215) or (k141_70_214 and k141_70_215 and k141_70_216) or (k141_70_214 and k141_70_215 and k141_70_216 and k141_70_217)

105. Riboflavin transport in via proton symport (RIBFLVt2)
   H+ [extracellular space] + Riboflavin C17H20N4O6 [extracellular space] → H+ [cytosol] + Riboflavin C17H20N4O6 [cytosol]
   Genes: k141_70_72 or (k141_40_24 and k141_40_25 and k141_40_26 and k141_70_72)

106. L-rhamnose transport (ATP-dependent) (RMNabc)
   ATP [cytosol] + H2O [cytosol] + L-Rhamnose [extracellular space] → ADP [cytosol] + H+ [cytosol] + Phosphate [cytosol] + L-Rhamnose [cytosol]
   Genes: k141_51_120 and k141_51_121 and k141_64_18

107. Salicin transport via PEP:Pyr PTS (SALCpts)
   Phosphoenolpyruvate [cytosol] + Salicin [extracellular space] → Pyruvate [cytosol] + Salicin 6-phosphate [cytosol]
   Genes: (k141_27_43 and k141_27_92) or (k141_27_43 and k141_50_33) or (k141_27_43 and k141_70_391)

108. Tripeptide transport (SERGLUGLNtr)
   ATP [cytosol] + H2O [cytosol] + Serine-glutamine-glycine tripeptide [extracellular space] → ADP [cytosol] + H+ [cytosol] + Phosphate [cytosol] + Serine-glutamine-glycine tripeptide [cytosol]
   Genes: k141_64_16 and k141_64_17 and k141_64_18 and k141_64_19 and k141_64_20

109. L-serine transport via ABC system (periplasm) (SERabcpp)
   ATP [cytosol] + H2O [cytosol] + L-Serine [periplasm] → ADP [cytosol] + H+ [cytosol] + Phosphate [cytosol] + L-Serine [cytosol]
   Genes: k141_132_49 and k141_132_50 and k141_132_51 and k141_132_52

110. Siderophore Mediated Iron Acquisition: Staphyloferrin A transport via ABC (SMIA1abc)
   ATP [cytosol] + H2O [cytosol] + Iron bound extracellular staphyloferrin B [extracellular space] → ADP [cytosol] + Fe2+ [cytosol] + H+ [cytosol] + Phosphate [cytosol] + Staphyloferrin B [cytosol]
   Genes: k141_132_80

111. STFRNBt
   Staphyloferrin B [cytosol] → Staphyloferrin B [extracellular space]

112. Siderophore Mediated Iron Acquisition: Staphyloferrin B transport via ABC (SMIA2abc)
   ATP [cytosol] + H2O [cytosol] + Iron bound extracellular staphyloferrin A [extracellular space] → ADP [cytosol] + Fe2+ [cytosol] + H+ [cytosol] + Phosphate [cytosol] + Staphyloferrin A [cytosol]
   Genes: k141_132_80 and k141_132_82

113. Siderophore Mediated Iron Acquisition: Staphyloferrin A export (SMIA1Eabc)
   ATP [cytosol] + H2O [cytosol] + Staphyloferrin A [cytosol] → ADP [cytosol] + H+ [cytosol] + Phosphate [cytosol] + Staphyloferrin A [extracellular space]
   Genes: k141_132_80

114. Spermidine transport via ABC system (SPMDabc), EC 3.6.3.31
   ATP [cytosol] + H2O [cytosol] + Spermidine [extracellular space] → ADP [cytosol] + H+ [cytosol] + Phosphate [cytosol] + Spermidine [cytosol]
   Genes: k141_70_214 or k141_70_216 or (k141_70_214 and k141_70_215) or (k141_70_214 and k141_70_215 and k141_70_216) or (k141_70_214 and k141_70_215 and k141_70_216 and k141_70_217)

115. Sucrose ABC transporter (periplasm) (SUCRabcpp_syn)
   ATP [cytosol] + H2O [cytosol] + Sucrose [periplasm] → ADP [cytosol] + H+ [cytosol] + Phosphate [cytosol] + Sucrose [cytosol]
   Genes: k141_132_9 and k141_69_37 and k141_69_38

116. Sucrose transport via PEP:Pyr PTS (SUCpts)
   Phosphoenolpyruvate [cytosol] + Sucrose [extracellular space] → Pyruvate [cytosol] + Sucrose 6-phosphate [cytosol]
   Genes: k141_27_43 or k141_27_92 or (k141_18_2 and k141_27_43) or (k141_27_43 and k141_98_12) or (k141_27_43 and k141_27_92 and k141_50_33)

117. Sulfate transport via ABC system (SULabc), EC 3.6.3.25
   ATP [cytosol] + H2O [cytosol] + Sulfate [extracellular space] → ADP [cytosol] + H+ [cytosol] + Phosphate [cytosol] + Sulfate [cytosol]
   Genes: k141_150_83 or k141_156_45 or k141_20_51 or k141_40_25 or (k141_150_83 and k141_69_38) or (k141_20_51 and k141_20_52) or (k141_20_52 and k141_40_25)

118. Sulfur diffusion (St)
   Sulfur [extracellular space] ⇌ Sulfur [cytosol]
   Genes: none (spontaneous)

119. Tartrate/succinate antiporter (TARTRt7)
   Succinate [cytosol] + L-tartrate [extracellular space] ⇌ Succinate [extracellular space] + L-tartrate [cytosol]

120. Taurine transport via ABC system (TAURabc), EC 3.6.3.36
   ATP [cytosol] + H2O [cytosol] + Taurine [extracellular space] → ADP [cytosol] + H+ [cytosol] + Phosphate [cytosol] + Taurine [cytosol]
   Genes: k141_113_23 or k141_20_72 or k141_30_4 or k141_50_18

121. Trehalose  transport via ABC system (TREabc)
   ATP [cytosol] + H2O [cytosol] + Trehalose [extracellular space] → ADP [cytosol] + H+ [cytosol] + Phosphate [cytosol] + Trehalose [cytosol]
   Genes: k141_132_9 or k141_150_112

122. Trehalose transport via PEP:Pyr PTS (TREpts), EC 2.7.1.69
   Phosphoenolpyruvate [cytosol] + Trehalose [extracellular space] → Pyruvate [cytosol] + Alpha,alpha'-Trehalose 6-phosphate [cytosol]
   Genes: (k141_165_1 and k141_4_33) or (k141_27_43 and k141_27_92) or (k141_1_76 and k141_27_43 and k141_50_33)

123. Thiosulfate transport via ABC system (TSULabc), EC 3.6.3.25
   ATP [cytosol] + H2O [cytosol] + Thiosulfate [extracellular space] → ADP [cytosol] + H+ [cytosol] + Phosphate [cytosol] + Thiosulfate [cytosol]
   Genes: k141_150_83 or k141_20_51 or k141_40_25 or (k141_20_51 and k141_20_52) or (k141_20_52 and k141_40_25)

124. Tetradecanoate transport via proton symport (TTDCAt2pp)
   H+ [periplasm] + Tetradecanoate (n-C14:0) [periplasm] → H+ [cytosol] + Tetradecanoate (n-C14:0) [cytosol]

125. Urate permease (URATEt_1)
   H+ [extracellular space] + Urate [extracellular space] → H+ [cytosol] + Urate [cytosol]
   Genes: k141_70_425

126. Uracil transport in via proton symport (URAt2)
   H+ [extracellular space] + Uracil [extracellular space] → H+ [cytosol] + Uracil [cytosol]
   Genes: k141_70_317 or k141_70_425

127. L-valine transport via ABC system (VALabc)
   ATP [cytosol] + H2O [cytosol] + L-Valine [extracellular space] → ADP [cytosol] + H+ [cytosol] + Phosphate [cytosol] + L-Valine [cytosol]
   Genes: k141_18_12 or k141_50_38 or k141_50_50 or k141_50_51 or k141_70_165 or (k141_132_48 and k141_132_49 and k141_132_50 and k141_132_51 and k141_132_52)

128. L valine reversible transport via proton symport (VALt2r)
   H+ [extracellular space] + L-Valine [extracellular space] → H+ [cytosol] + L-Valine [cytosol]
   Genes: k141_50_16

129. Xanthine transport in via proton symport (XANt2)
   H+ [extracellular space] + Xanthine [extracellular space] → H+ [cytosol] + Xanthine [cytosol]
   Genes: k141_70_425

130. Xylotriose ABC transport (XYL3abc)
   ATP [cytosol] + H2O [cytosol] + Xylotriose [extracellular space] → ADP [cytosol] + H+ [cytosol] + Phosphate [cytosol] + Xylotriose [cytosol]

131. Oligo-xylan ABC transport (XYLANabc)
   ATP [cytosol] + H2O [cytosol] + Xylan (4 backbone units, 1 glcur side chain) [extracellular space] → ADP [cytosol] + H+ [cytosol] + Phosphate [cytosol] + Xylan (4 backbone units, 1 glcur side chain) [cytosol]
   Genes: k141_51_120 and k141_51_121 and k141_51_122

132. Xylobiose ABC transport (XYLBabc)
   ATP [cytosol] + H2O [cytosol] + Xylobiose [extracellular space] → ADP [cytosol] + H+ [cytosol] + Phosphate [cytosol] + Xylobiose [cytosol]

133. D-xylose transport via ABC system (XYLabc)
   ATP [cytosol] + H2O [cytosol] + D-Xylose [extracellular space] → ADP [cytosol] + H+ [cytosol] + Phosphate [cytosol] + D-Xylose [cytosol]
   Genes: (k141_69_61 and k141_69_62) or (k141_51_120 and k141_51_121 and k141_51_122)

134. D-xylose transport in via proton symport (XYLt2)
   H+ [extracellular space] + D-Xylose [extracellular space] → H+ [cytosol] + D-Xylose [cytosol]
   Genes: k141_150_113

135. Zinc transport via ABC system (ZNabc), EC 3.6.3.5
   ATP [cytosol] + H2O [cytosol] + Zinc [extracellular space] → ADP [cytosol] + H+ [cytosol] + Phosphate [cytosol] + Zinc [cytosol]
   Genes: k141_150_7 or k141_36_17 or k141_55_14 or (k141_165_92 and k141_51_119)

136. Facilitated diffusion (r0963)
   Folate [extracellular space] → Folate [cytosol]
   Genes: k141_40_24 and k141_40_25 and k141_40_26

137. Acetoin transport via ABC system (ACTNabc)
   R Acetoin [extracellular space] + ATP [cytosol] + H2O [cytosol] → R Acetoin [cytosol] + ADP [cytosol] + H+ [cytosol] + Phosphate [cytosol]
   Genes: k141_64_8 or (k141_30_4 and k141_82_6)

138. Acetoin efflux  via ABC system (ACTNabc1)
   R Acetoin [cytosol] + ATP [cytosol] + H2O [cytosol] → R Acetoin [extracellular space] + ADP [cytosol] + H+ [cytosol] + Phosphate [cytosol]
   Genes: k141_30_4 and k141_82_6

139. Cobalt (Co+2) transport via diffusion (extracellular to cytoplasm) (COBALTt5)
   Co2+ [cytosol] ⇌ Co2+ [extracellular space]
   Genes: k141_37_13

140. Cobalt transport via ABC system (COabc)
   ATP [cytosol] + Co2+ [extracellular space] + H2O [cytosol] → ADP [cytosol] + Co2+ [cytosol] + H+ [cytosol] + Phosphate [cytosol]
   Genes: k141_40_25 or (k141_165_92 and k141_51_119) or (k141_40_24 and k141_40_25 and k141_40_26)

141. Copper transport via ABC system (Cuabc), EC 3.6.3.4
   ATP [cytosol] + Copper [extracellular space] + H2O [cytosol] → ADP [cytosol] + Copper [cytosol] + H+ [cytosol] + Phosphate [cytosol]
   Genes: k141_36_15 or k141_70_319

142. Copper export via ATPase (Cut1), EC 3.6.3.4
   ATP [cytosol] + Copper [cytosol] + H2O [cytosol] → ADP [cytosol] + Copper [extracellular space] + H+ [cytosol] + Phosphate [cytosol]
   Genes: k141_36_15 or k141_70_319 or (k141_36_15 and k141_70_319)

143. Magnesium transport via ABC system (MG2abc), EC 3.6.3.2
   ATP [cytosol] + H2O [cytosol] + Magnesium [extracellular space] → ADP [cytosol] + H+ [cytosol] + Magnesium [cytosol] + Phosphate [cytosol]
   Genes: k141_51_156

144. Magnesium transport in/out via permease (no H+) (MGt5)
   Magnesium [cytosol] ⇌ Magnesium [extracellular space]
   Genes: k141_128_23 or k141_37_13

145. Molybdate transport via ABC system (MOBDabc), EC 3.6.3.29
   ATP [cytosol] + H2O [cytosol] + Molybdate [extracellular space] → ADP [cytosol] + H+ [cytosol] + Molybdate [cytosol] + Phosphate [cytosol]
   Genes: k141_113_5 or k141_20_51 or k141_20_52 or k141_40_25 or (k141_150_7 and k141_20_52) or (k141_20_51 and k141_20_52) or (k141_20_52 and k141_40_25) or (k141_20_51 and k141_20_52 and k141_20_53)

146. T06232b (MOBDabc_rev), EC 3.6.3.29
   ATP [cytosol] + H2O [cytosol] + Molybdate [cytosol] → ADP [cytosol] + H+ [cytosol] + Molybdate [extracellular space] + Phosphate [cytosol]
   Genes: k141_150_7 and k141_20_52

147. Nickel transport via ABC system (NIabc), EC 3.6.3.24
   ATP [cytosol] + H2O [cytosol] + Nickel [extracellular space] → ADP [cytosol] + H+ [cytosol] + Nickel [cytosol] + Phosphate [cytosol]
   Genes: k141_50_58 or (k141_165_92 and k141_51_119)

148. Nickel transport in/out via permease(noH+) (NIt5)
   Nickel [cytosol] ⇌ Nickel [extracellular space]

149. D-ribose transport via ABC system (RIBabc), EC 3.6.3.17
   ATP [cytosol] + H2O [cytosol] + D-Ribose [extracellular space] → ADP [cytosol] + H+ [cytosol] + Phosphate [cytosol] + D-Ribose [cytosol]
   Genes: k141_132_9 or k141_69_62 or (k141_150_112 and k141_50_13) or (k141_51_130 and k141_69_61) or (k141_69_61 and k141_69_62) or (k141_69_61 and k141_69_62 and k141_69_63) or (k141_132_9 and k141_150_112 and k141_150_114 and k141_69_37)

150. D ribose transport out via ABC system (RIBabc1)
   ATP [cytosol] + H2O [cytosol] + D-Ribose [cytosol] → ADP [cytosol] + H+ [cytosol] + Phosphate [cytosol] + D-Ribose [extracellular space]
   Genes: k141_69_62